AGORA2 Salmonella enterica subsp salamae str 3588 07: Glycolysis/gluconeogenesis
Organism: Salmonella enterica subsp salamae str 3588 07
40 reactions and 67 genes.

reaction | equation | compartment | EC | gene rule | PMID
6PHBG: 6-phospho-beta-glucosidase | Water + Salicin 6-phosphate -> 2-(Hydroxymethyl)phenol + D-Glucose 6-phosphate | cytosol | 3.2.1.86 | SASAL_RS16190 or WP_001270491.1 or WP_000078773.1 or WP_001230149.1 | -
G6PI: alpha-D-Glucose 6-phosphate ketol-isomerase | D-Glucose 6-phosphate <-> beta-D-glucose 6-phosphate | cytosol | 5.3.1.9 | WP_000790021.1 or SASAL_RS09900 | -
G6PI3: beta-D-Glucose 6-phosphate ketol-isomerase | beta-D-glucose 6-phosphate <-> D-Fructose 6-phosphate | cytosol | 5.3.1.9 | SASAL_RS09900 or WP_000790021.1 | -
PFK: Phosphofructokinase | ATP + D-Fructose 6-phosphate -> ADP + D-Fructose 1,6-bisphosphate + proton | cytosol | 2.7.1.11 | 1078775.3.2081_22.peg or 1078775.3.4932_23.peg | -
FBA: Fructose-Bisphosphate Aldolase | D-Fructose 1,6-bisphosphate <-> Dihydroxyacetone phosphate + Glyceraldehyde 3-phosphate | cytosol | 4.1.2.13 | 1078775.3.3187_5.peg or 1078775.3.3994_4.peg | -
TPI: Triose-Phosphate Isomerase | Dihydroxyacetone phosphate <-> Glyceraldehyde 3-phosphate | cytosol | 5.3.1.1 | 1078775.3.2076_45.peg | -
GAPD: Glyceraldehyde-3-Phosphate Dehydrogenase | Glyceraldehyde 3-phosphate + Nicotinamide adenine dinucleotide + hydrogenphosphate <-> 3-Phospho-D-glyceroyl phosphate + proton + Nicotinamide adenine dinucleotide - reduced | cytosol | 1.2.1.12, 1.2.1.59 | - | -
ACYP: Acylphosphatase | 3-Phospho-D-glyceroyl phosphate + Water -> 3-Phospho-D-glycerate + proton + hydrogenphosphate | cytosol | 3.6.1.7 | SASAL_RS02290 | -
PGK: Phosphoglycerate Kinase | 3-Phospho-D-glycerate + ATP <-> 3-Phospho-D-glyceroyl phosphate + ADP | cytosol | 2.7.2.3 | 1078775.3.3186_30.peg | -
DPGM: Diphosphoglyceromutase | 3-Phospho-D-glyceroyl phosphate <-> 2,3-bisphosphonato-D-glycerate(5-) + proton | cytosol | 5.4.2.4 | SASAL_RS03785 or SASAL_RS25100 | -
GAPD_NADP: D-Glyceraldehyde-3-phosphate:NADP+ oxidoreductase(phosphorylating) | Glyceraldehyde 3-phosphate + Nicotinamide adenine dinucleotide phosphate + hydrogenphosphate <-> 3-Phospho-D-glyceroyl phosphate + proton + Nicotinamide adenine dinucleotide phosphate - reduced | cytosol | 1.2.1.13, 1.2.1.59 | 1078775.3.1580_12.peg | -
PGM: Phosphoglycerate Mutase | D-Glycerate 2-phosphate <-> 3-Phospho-D-glycerate | cytosol | 5.4.2.1, 5.4.2.11, 5.4.2.12 | 1078775.3.1511_33.peg or 1078775.3.650_33.peg | -
FBP: Fructose-Bisphosphatase | D-Fructose 1,6-bisphosphate + Water -> D-Fructose 6-phosphate + hydrogenphosphate | cytosol | 3.1.3.11 | 1078775.3.1725_8.peg or 1078775.3.2072_10.peg or 1078775.3.3177_10.peg | -
PGI: Glucose-6-Phosphate Isomerase | D-Glucose 6-phosphate <-> D-Fructose 6-phosphate | cytosol | 5.3.1.9 | 1078775.3.1951_27.peg | -
PGMT2: phosphoglucomutase | beta D-Glucose 1-phosphate <-> beta-D-glucose 6-phosphate | cytosol | 5.4.2.2 | (SASAL_RS22685 or WP_000804179.1) or (SASAL_RS22685 or WP_000804179.1) | -
PGMT: Phosphoglucomutase | D-Glucose 1-phosphate <-> D-Glucose 6-phosphate | cytosol | 5.4.2.2, 5.4.2.5, 5.4.2.8 | SASAL_RS22685 or WP_000804179.1 | -
6PHBG2: Salicin 6 phosphate glucohydrolase | Water + Salicin 6-phosphate -> 2-(Hydroxymethyl)phenol + beta-D-glucose 6-phosphate | cytosol | 3.2.1.86 | (WP_001230149.1 or WP_001270491.1 or WP_000078773.1 or SASAL_RS16190) or (WP_001270491.1 or WP_000078773.1 or WP_001230149.1 or SASAL_RS16190) | -
AB6PGH: Arbutin 6-phosphate glucohydrolase | Arbutin 6-phosphate + Water -> D-Glucose 6-phosphate + Hydroquinone | cytosol | 3.2.1.86 | WP_000078773.1 or WP_001270491.1 or WP_001230149.1 or SASAL_RS16190 | -
AB6PGH2: Arbutin 6-phosphate glucohydrolase | Arbutin 6-phosphate + Water -> beta-D-glucose 6-phosphate + Hydroquinone | cytosol | 3.2.1.86 | (SASAL_RS16190 or WP_001230149.1 or WP_000078773.1 or WP_001270491.1) or (WP_001230149.1 or WP_001270491.1 or WP_000078773.1 or SASAL_RS16190) | -
AHPPM: alpha-D-Hexose 1-phosphate 1,6-phosphomutase | alpha-D-Hexose 1-phosphate <-> alpha-D-Hexose 6-phosphate | cytosol | - | WP_000804179.1 or SASAL_RS22685 | -
ALCD2x: alcohol dehydrogenase (ethanol) | Ethanol + Nicotinamide adenine dinucleotide <-> Acetaldehyde + proton + Nicotinamide adenine dinucleotide - reduced | cytosol | 1.1.1.1, 1.1.1.71 | (SASAL_RS23400 or WP_000864931.1 or WP_000645178.1 or WP_000733199.1 or SASAL_RS08500 or WP_000152550.1 or SASAL_RS22270 or SASAL_RS12380) or (WP_000864931.1 or SASAL_RS23400 or WP_000733199.1 or WP_000645178.1 or WP_000152550.1 or SASAL_RS22270 or SASAL_RS08500 or SASAL_RS12380) | -
ALDD2x: Aldehyde Dehydrogenase (Acetaldehyde, NAD) | Acetaldehyde + Water + Nicotinamide adenine dinucleotide -> Acetate + 2 proton + Nicotinamide adenine dinucleotide - reduced | cytosol | 1.2.1.3, 1.2.1.5 | WP_001097660.1 or WP_001075651.1 or WP_000183987.1 or SASAL_RS15185 or WP_000153505.1 | -
ACS: Acetyl Coenzyme A Synthetase | Acetate + ATP + Coenzyme A -> Acetyl-CoA + AMP + Diphosphate | cytosol | 6.2.1.1 | WP_001076800.1 or SASAL_RS09605 | -
PDHbr: pyruvate dehydrogenase (dihydrolipoamide) reversible | S-Acetyldihydrolipoamide + Coenzyme A <-> Acetyl-CoA + dihydrolipoamide | cytosol | 2.3.1.12 | SASAL_RS06940 | -
PDHc: pyruvate dehydrogenase (dihydrolipoamide dehydrogenase) | dihydrolipoamide + Nicotinamide adenine dinucleotide -> proton + lipoamide + Nicotinamide adenine dinucleotide - reduced | cytosol | 1.8.1.4 | SASAL_RS06935 or SASAL_RS06935 or SASAL_RS04560 or WP_000972977.1 | -
THMPPC: Thiamin diphosphate carboxylase | Acetaldehyde + Thiamine diphosphate <-> Hydroxy ethyl Thiamin diphosphate | cytosol | - | SASAL_RS18705 or SASAL_RS18705 | -
ALDD8x: aldehyde dehydrogenase D glyceraldehyde NAD | D-Glyceraldehyde + Water + Nicotinamide adenine dinucleotide -> D-glycerate + 2 proton + Nicotinamide adenine dinucleotide - reduced | cytosol | - | WP_001075651.1 or WP_001097660.1 or SASAL_RS15185 or WP_000183987.1 or WP_000153505.1 | -
BGLA1: 6-phospho-beta-glucosidase | 6-Phospho-beta-D-glucosyl-(1,4)-D-glucose + Water -> D-Glucose 6-phosphate + D-glucose | cytosol | 3.2.1.86 | (SASAL_RS16190 or WP_001230149.1 or WP_001270491.1 or WP_000078773.1) or (WP_000078773.1 or WP_001270491.1 or WP_001230149.1 or SASAL_RS16190) | -
GALM1r: aldose 1-epimerase (glucose), reversible | beta D-glucose <-> D-glucose | cytosol | 5.1.3.3 | SASAL_RS03530 or (SASAL_RS03515 or WP_024137005.1) | -
HEX1: Hexokinase (D-Glucose:ATP) | ATP + D-glucose -> ADP + D-Glucose 6-phosphate + proton | cytosol | 2.7.1.1, 2.7.1.2 | SASAL_RS18715 or WP_000170375.1 | -
ENO: Enolase | D-Glycerate 2-phosphate <-> Water + Phosphoenolpyruvate | cytosol | 4.2.1.11 | 1078775.3.3306_3.peg | -
PYK: Pyruvate Kinase | ADP + proton + Phosphoenolpyruvate -> ATP + Pyruvate | cytosol | 2.7.1.40 | 1078775.3.4324_36.peg or 1078775.3.4894_36.peg | -
LDH_L: L-Lactate Dehydrogenase | L-lactate + Nicotinamide adenine dinucleotide <-> proton + Nicotinamide adenine dinucleotide - reduced + Pyruvate | cytosol | 1.1.1.27 | SASAL_RS12325 or SASAL_RS12325 | -
PPS: phosphoenolpyruvate synthase | ATP + Water + Pyruvate -> AMP + 2 proton + Phosphoenolpyruvate + hydrogenphosphate | cytosol | 2.7.9.2 | WP_000069347.1 or SASAL_RS24475 | -
FRUK: fructose-1-phosphate kinase | ATP + D-Fructose 1-phosphate -> ADP + D-Fructose 1,6-bisphosphate + proton | cytosol | 2.7.1.56 | ((SASAL_RS19670 or WP_000091249.1) and unknown gene) or (WP_001049377.1 or SASAL_RS03525) | -
G1PPi: Glucose-1-phosphatase, irreversible | D-Glucose 1-phosphate + Water -> D-glucose + hydrogenphosphate | cytosol | - | WP_000965699.1 or SASAL_RS01795 | -
GLGC: glucose-1-phosphate adenylyltransferase | ATP + D-Glucose 1-phosphate + proton -> ADP alpha-D-glucoside(2-) + Diphosphate | cytosol | 2.7.7.27 | (WP_000253998.1 or SASAL_RS13120) and unknown gene | -
HEXb: ATPD-glucose 6-phosphotransferase | ATP + beta D-glucose -> ADP + beta-D-glucose 6-phosphate + proton | cytosol | 2.7.1.1 | WP_000170375.1 or SASAL_RS18715 | -
PEHL: 3-Phospho-D-erythronate hydro-lyase | 3-Phospho-D-erythronate <-> Water + Phosphoenol-4-deoxy-3-tetrulosonate | cytosol | - | WP_001255643.1 or SASAL_RS19235 | -
PFK_2: Phosphofructokinase | ATP + D-Tagatose 6-phosphate -> ADP + proton + D-Tagatose 1,6-biphosphate | cytosol | 2.7.1.11 | (unknown gene and (SASAL_RS19670 or WP_000091249.1)) or SASAL_RS10580 or WP_000988262.1 or (SASAL_RS03525 or WP_001049377.1) | -

Genes: SASAL_RS16190, WP_001270491.1, WP_000078773.1, WP_001230149.1, WP_001076800.1, SASAL_RS09605, SASAL_RS02290, WP_000804179.1, SASAL_RS22685, SASAL_RS23400, WP_000864931.1, WP_000645178.1, WP_000733199.1, SASAL_RS08500, WP_000152550.1, SASAL_RS22270, SASAL_RS12380, WP_001097660.1, WP_001075651.1, WP_000183987.1, SASAL_RS15185, WP_000153505.1, SASAL_RS03785, SASAL_RS25100, 1078775.3.3306_3.peg, 1078775.3.3187_5.peg, 1078775.3.3994_4.peg, 1078775.3.1725_8.peg, 1078775.3.2072_10.peg, 1078775.3.3177_10.peg, SASAL_RS19670, WP_000091249.1, WP_001049377.1, SASAL_RS03525, WP_000965699.1, SASAL_RS01795, WP_000790021.1, SASAL_RS09900, SASAL_RS03530, SASAL_RS03515, WP_024137005.1, 1078775.3.1580_12.peg, WP_000253998.1, SASAL_RS13120, SASAL_RS18715, WP_000170375.1, SASAL_RS12325, SASAL_RS06940, SASAL_RS06935, SASAL_RS04560, WP_000972977.1, WP_001255643.1, SASAL_RS19235, 1078775.3.2081_22.peg, 1078775.3.4932_23.peg, SASAL_RS10580, WP_000988262.1, 1078775.3.1951_27.peg, 1078775.3.3186_30.peg, 1078775.3.1511_33.peg, 1078775.3.650_33.peg, WP_000069347.1, SASAL_RS24475, 1078775.3.4324_36.peg, 1078775.3.4894_36.peg, SASAL_RS18705, 1078775.3.2076_45.peg